One subsystem of KBase model GCF_000008325.1, a genome-scale metabolic model of Methylococcus capsulatus str. Bath: 6 reactions and 8 genes.
The model file names no subsystems; reactions are grouped by the subsystem or pathway that their identifiers have in BiGG, VMH, KEGG or MetaCyc, so a group may be only a fragment of its pathway.

1. dTTP:alpha-D-glucose-1-phosphate thymidylyltransferase, EC 2.7.7.24
   Glucose-1-phosphate + TTP <=> PPi + dTDPglucose  (cytosol)
   Genes: rfbA [MCA_RS06335] and MCA_RS07080
   KEGG R02328

2. dTDPglucose 4,6-hydro-lyase, EC 4.2.1.46
   dTDPglucose => H2O + dTDP-4-oxo-6-deoxy-D-glucose  (cytosol)
   Genes: rfbB [MCA_RS06330]
   KEGG R06513

3. dTDP-4-dehydro-6-deoxy-D-glucose 3,5-epimerase, EC 5.1.3.13
   dTDP-4-oxo-6-deoxy-D-glucose <=> dTDP-4-oxo-L-rhamnose  (cytosol)
   Genes: rfbC [MCA_RS06340]
   KEGG R06514

4. dTDP-6-deoxy-L-mannose:NADP+ 4-oxidoreductase, EC 1.1.1.133
   NADP + dTDP-rhamnose <=> NADPH + H+ + dTDP-4-oxo-L-rhamnose  (cytosol)
   Genes: rfbD [MCA_RS06345]
   KEGG R02777

5. 1D-myo-Inositol 3-phosphate phosphohydrolase, EC 3.1.3.25
   H2O + Inositol 3-phosphate => Phosphate + L-Inositol  (cytosol)
   Genes: MCA_RS12120 and MCA_RS12775
   KEGG R01187

6. ATP:D-glucose 6-phosphotransferase, EC 2.7.1.1, 2.7.1.2
   ATP + D-Glucose <=> ADP + H+ + D-glucose-6-phosphate  (cytosol)
   Genes: glk [MCA_RS02785]
   KEGG R00299

Subsystem: Streptomycin biosynthesis